A KEGG organism pathway
Organism: Burkholderia pseudomallei 1106a (Prokaryotes > Bacteria > Betaproteobacteria > Burkholderia)
Projected from a reference pathway through KEGG orthologs, so not all of it need apply to this organism.
Only part of this genome's gene assignments is listed here.

[Reactions]
N-Acylsphingosine => Glucosylceramide. UDP-glucose + N-Acylsphingosine <=> UDP + Glucosylceramide (R01497, EC 2.4.1.80). Catalysed by ceramide glucosyltransferase: BURPS1106A_2797.
Sphingosine 1-phosphate => Ethanolamine phosphate. Sphingosine 1-phosphate <=> Ethanolamine phosphate + Hexadecenal (R06516, EC 4.1.2.27). Catalysed by sphinganine-1-phosphate aldolase: BURPS1106A_A2756, BURPS1106A_A2761.
Sphinganine 1-phosphate => Ethanolamine phosphate. Sphinganine 1-phosphate <=> Ethanolamine phosphate + Hexadecanal (R02464, EC 4.1.2.27). Catalysed by sphinganine-1-phosphate aldolase: BURPS1106A_A2756, BURPS1106A_A2761.
Digalactosylceramide => Galactosylceramide. Digalactosylceramide + H2O <=> Galactosylceramide + D-Galactose (R04019, EC 3.2.1.22). Catalysed by alpha-galactosidase: rafA (BURPS1106A_A2815).
Gangliotriaosylceramide-II3 sulfate => Lactosylceramide sulfate. Gangliotriaosylceramide-II3 sulfate + H2O <=> Lactosylceramide sulfate + N-Acetyl-D-galactosamine (R12963, EC 3.2.1.52). Catalysed by hexosaminidase: BURPS1106A_0556.
Globoside => alpha-D-Galactosyl-(1->4)-beta-D-galactosyl-(1->4)-beta-D-glucosyl-(1<->1)-ceramide. alpha-D-Galactosyl-(1->4)-beta-D-galactosyl-(1->4)-beta-D-glucosyl-(1<->1)-ceramide + N-Acetyl-D-galactosamine <=> Globoside + H2O (R04184, EC 3.2.1.52). Catalysed by hexosaminidase: BURPS1106A_0556.
alpha-D-Galactosyl-(1->4)-beta-D-galactosyl-(1->4)-beta-D-glucosyl-(1<->1)-ceramide => Lactosylceramide. alpha-D-Galactosyl-(1->4)-beta-D-galactosyl-(1->4)-beta-D-glucosyl-(1<->1)-ceramide + H2O <=> D-Galactose + Lactosylceramide (R03618, EC 3.2.1.22). Catalysed by alpha-galactosidase: rafA.
N-Acetyl-D-galactosaminyl-(N-acetylneuraminyl)-D-galactosyl-D-glucosylceramide => GM3. N-Acetyl-D-galactosaminyl-(N-acetylneuraminyl)-D-galactosyl-D-glucosylceramide + H2O <=> GM3 + N-Acetyl-D-galactosamine (R04586, EC 3.2.1.52). Catalysed by hexosaminidase: BURPS1106A_0556.
GA2 => Lactosylceramide. GA2 + H2O <=> Lactosylceramide + N-Acetyl-D-galactosamine (R03492, EC 3.2.1.52). Catalysed by hexosaminidase: BURPS1106A_0556.

Name of this pathway: Sphingolipid metabolism - Burkholderia pseudomallei 1106a
KEGG pathway bpl00600
Class: Metabolism > Lipid metabolism
